Pathway: Biosynthesis of cofactors - Dyella caseinilytica (part 1 of 2)
KEGG pathway dcs01240
Organism: Dyella caseinilytica (Prokaryotes > Bacteria > other Gammaproteobacteria > Dyella)
Genes are placed on KEGG's reference pathway by orthology. The organism may not use every step.
Class: Pathway map

Heme biosynthesis, plants and bacteria, glutamate => heme (module M00121, complete in this genome):
(1) L-Glutamate => L-Glutamyl-tRNA(Glu). tRNA(Glu) + L-Glutamate + ATP <=> L-Glutamyl-tRNA(Glu) + Diphosphate + AMP (R05578, EC 6.1.1.17). Catalysed by glutamyl-tRNA synthetase: gltX (ISN74_11700).
(2) L-Glutamyl-tRNA(Glu) => (S)-4-Amino-5-oxopentanoate. L-Glutamyl-tRNA(Glu) + NADPH + H+ <=> (S)-4-Amino-5-oxopentanoate + tRNA(Glu) + NADP+ (R04109, EC 1.2.1.70). Catalysed by glutamyl-tRNA reductase: ISN74_14580.
(3) (S)-4-Amino-5-oxopentanoate => 5-Aminolevulinate. 5-Aminolevulinate <=> (S)-4-Amino-5-oxopentanoate (R02272, EC 5.4.3.8). Catalysed by glutamate-1-semialdehyde 2,1-aminomutase: ISN74_01180, hemL (ISN74_02170).
(4) 5-Aminolevulinate => Porphobilinogen. 2 5-Aminolevulinate <=> Porphobilinogen + 2 H2O (R00036, EC 4.2.1.24). Catalysed by porphobilinogen synthase: hemB (ISN74_01070).
(5) Porphobilinogen => Hydroxymethylbilane. 4 Porphobilinogen + H2O <=> Hydroxymethylbilane + 4 Ammonia (R00084, EC 2.5.1.61). Catalysed by hydroxymethylbilane synthase: hemC (ISN74_20720).
(6) Hydroxymethylbilane => Uroporphyrinogen III. Hydroxymethylbilane <=> Uroporphyrinogen III + H2O (R03165, EC 4.2.1.75). Catalysed by uroporphyrinogen-III synthase: ISN74_01560.
(7) Uroporphyrinogen III => Coproporphyrinogen III. Uroporphyrinogen III <=> Coproporphyrinogen III + 4 CO2 (R03197, EC 4.1.1.37). Catalysed by uroporphyrinogen decarboxylase: ISN74_03745.
(8) Coproporphyrinogen III => Protoporphyrinogen IX. Coproporphyrinogen III + Oxygen <=> Protoporphyrinogen IX + 2 CO2 + 2 H2O (R03220, EC 1.3.3.3). Catalysed by coproporphyrinogen III oxidase: hemF (ISN74_19020).
(9) Protoporphyrinogen IX => Protoporphyrin. Protoporphyrinogen IX + 3 Acceptor <=> Protoporphyrin + 3 Reduced acceptor (R12605, EC 1.3.99.-). Catalysed by protoporphyrinogen IX oxidase: ISN74_04035.
(10) Protoporphyrin => Heme. Protoporphyrin + Fe2+ <=> Heme + 2 H+ (R00310, EC 4.98.1.1). Catalysed by protoporphyrin/coproporphyrin ferrochelatase: ISN74_17780.

Cobalamin biosynthesis, cobyrinate a,c-diamide => cobalamin (module M00122, complete in this genome):
(1) Cob(II)yrinate a,c diamide => Adenosyl cobyrinate a,c diamide. 2 ATP + 2 Cob(II)yrinate a,c diamide + [Reduced NADPH---hemoprotein reductase] <=> 2 Triphosphate + 2 Adenosyl cobyrinate a,c diamide + [Oxidized NADPH---hemoprotein reductase] (R12184, EC 2.5.1.17). Catalysed by cob(I)alamin adenosyltransferase: ISN74_02490; cob(I)alamin adenosyltransferase: cobO (ISN74_02885).
(2) Adenosyl cobyrinate a,c diamide => Adenosyl cobyrinate hexaamide. Adenosyl cobyrinate a,c diamide + 4 L-Glutamine + 4 ATP + 4 H2O <=> Adenosyl cobyrinate hexaamide + 4 L-Glutamate + 4 Orthophosphate + 4 ADP (R05225, EC 6.3.5.10). Catalysed by adenosylcobyric acid synthase: ISN74_02905.
(3) Adenosyl cobyrinate hexaamide => Adenosyl cobinamide. ATP + Adenosyl cobyrinate hexaamide + (R)-1-Aminopropan-2-ol <=> ADP + Orthophosphate + Adenosyl cobinamide (R07302, EC 6.3.1.10). Catalysed by cobalamin biosynthesis protein CobC: ISN74_02900; adenosylcobinamide-phosphate synthase: ISN74_02895.
(4) Adenosyl cobinamide => Adenosyl cobinamide phosphate. Adenosyl cobinamide + ATP <=> Adenosyl cobinamide phosphate + ADP (R05221, EC 2.7.1.156). Catalysed by adenosylcobinamide kinase / adenosylcobinamide-phosphate guanylyltransferase: cobU (ISN74_02910), ISN74_13145. Alternatively: Adenosyl cobinamide + GTP <=> Adenosyl cobinamide phosphate + GDP (R06558, EC 2.7.1.156). Catalysed by adenosylcobinamide kinase / adenosylcobinamide-phosphate guanylyltransferase: cobU, ISN74_13145.
Alternative to steps 3-4: Adenosyl cobyrinate hexaamide => Adenosyl cobinamide phosphate. Adenosyl cobyrinate hexaamide + D-1-Aminopropan-2-ol O-phosphate + ATP <=> Adenosyl cobinamide phosphate + ADP + Orthophosphate (R06529, EC 6.3.1.10). Catalysed by cobalamin biosynthesis protein CobC: ISN74_02900; adenosylcobinamide-phosphate synthase: ISN74_02895.
(5) Adenosyl cobinamide phosphate => Adenosine-GDP-cobinamide. Adenosyl cobinamide phosphate + GTP <=> Adenosine-GDP-cobinamide + Diphosphate (R05222, EC 2.7.7.62). Catalysed by adenosylcobinamide kinase / adenosylcobinamide-phosphate guanylyltransferase: cobU, ISN74_13145.
(6) New starting compound: Dimethylbenzimidazole => N1-(5-Phospho-alpha-D-ribosyl)-5,6-dimethylbenzimidazole. Nicotinate D-ribonucleotide + Dimethylbenzimidazole <=> Nicotinate + N1-(5-Phospho-alpha-D-ribosyl)-5,6-dimethylbenzimidazole + H+ (R04148, EC 2.4.2.21). Catalysed by nicotinate-nucleotide--dimethylbenzimidazole phosphoribosyltransferase: cobT (ISN74_02915).
(7) N1-(5-Phospho-alpha-D-ribosyl)-5,6-dimethylbenzimidazole => alpha-Ribazole. N1-(5-Phospho-alpha-D-ribosyl)-5,6-dimethylbenzimidazole + H2O <=> alpha-Ribazole + Orthophosphate (R04594, EC 3.1.3.73). Catalysed by alpha-ribazole phosphatase: ISN74_02920.
(8) Adenosine-GDP-cobinamide + alpha-Ribazole => Cobamide coenzyme. Cobamide coenzyme + GMP <=> Adenosine-GDP-cobinamide + alpha-Ribazole (R05223, EC 2.7.8.26). Catalysed by adenosylcobinamide-GDP ribazoletransferase: ISN74_02925.

Pimeloyl-ACP biosynthesis, BioC-BioH pathway, malonyl-ACP => pimeloyl-ACP (module M00572, complete in this genome):
(1) Malonyl-[acyl-carrier protein] => Malonyl-[acp] methyl ester. S-Adenosyl-L-methionine + Malonyl-[acyl-carrier protein] <=> S-Adenosyl-L-homocysteine + Malonyl-[acp] methyl ester (R09543, EC 2.1.1.197). Catalysed by malonyl-CoA O-methyltransferase: bioC (ISN74_00715), ISN74_09935.
(2) Malonyl-[acp] methyl ester => 3-Ketoglutaryl-[acp] methyl ester. Malonyl-[acp] methyl ester + Malonyl-[acyl-carrier protein] <=> 3-Ketoglutaryl-[acp] methyl ester + CO2 + Acyl-carrier protein (R10115, EC 2.3.1.179, 2.3.1.41). Catalysed by 3-oxoacyl-[acyl-carrier-protein] synthase I: ISN74_05060, ISN74_19025; 3-oxoacyl-[acyl-carrier-protein] synthase II: ISN74_05105, fabF (ISN74_06895).
(3) 3-Ketoglutaryl-[acp] methyl ester => 3-Hydroxyglutaryl-[acp] methyl ester. 3-Ketoglutaryl-[acp] methyl ester + NADPH + H+ <=> 3-Hydroxyglutaryl-[acp] methyl ester + NADP+ (R10116, EC 1.1.1.100). Catalysed by 3-oxoacyl-[acyl-carrier protein] reductase: ISN74_01215, ISN74_04665, fabG (ISN74_05050), fabG (ISN74_06885), ISN74_09415, ISN74_09555, ISN74_10280.
(4) 3-Hydroxyglutaryl-[acp] methyl ester => Enoylglutaryl-[acp] methyl ester. 3-Hydroxyglutaryl-[acp] methyl ester <=> Enoylglutaryl-[acp] methyl ester + H2O (R10117, EC 4.2.1.59). Catalysed by 3-hydroxyacyl-[acyl-carrier-protein] dehydratase: fabZ (ISN74_14150), ISN74_19050.
(5) Enoylglutaryl-[acp] methyl ester => Glutaryl-[acp] methyl ester. Enoylglutaryl-[acp] methyl ester + NADPH + H+ <=> Glutaryl-[acp] methyl ester + NADP+ (R10118, EC 1.3.1.10). Catalysed by enoyl-[acyl-carrier protein] reductase I: ISN74_07290.
(6) Glutaryl-[acp] methyl ester => 3-Ketopimeloyl-[acp] methyl ester. Glutaryl-[acp] methyl ester + Malonyl-[acyl-carrier protein] <=> 3-Ketopimeloyl-[acp] methyl ester + CO2 + Acyl-carrier protein (R10119, EC 2.3.1.179, 2.3.1.41). Catalysed by 3-oxoacyl-[acyl-carrier-protein] synthase I: ISN74_05060, ISN74_19025; 3-oxoacyl-[acyl-carrier-protein] synthase II: ISN74_05105, fabF.
(7) 3-Ketopimeloyl-[acp] methyl ester => 3-Hydroxypimeloyl-[acp] methyl ester. 3-Ketopimeloyl-[acp] methyl ester + NADPH + H+ <=> 3-Hydroxypimeloyl-[acp] methyl ester + NADP+ (R10120, EC 1.1.1.100). Catalysed by 3-oxoacyl-[acyl-carrier protein] reductase: ISN74_01215, ISN74_04665, fabG, ISN74_09415, ISN74_09555, ISN74_10280.
(8) 3-Hydroxypimeloyl-[acp] methyl ester => Enoylpimeloyl-[acp] methyl ester. 3-Hydroxypimeloyl-[acp] methyl ester <=> Enoylpimeloyl-[acp] methyl ester + H2O (R10121, EC 4.2.1.59). Catalysed by 3-hydroxyacyl-[acyl-carrier-protein] dehydratase: fabZ, ISN74_19050.
(9) Enoylpimeloyl-[acp] methyl ester => Pimeloyl-[acyl-carrier protein] methyl ester. Enoylpimeloyl-[acp] methyl ester + NADPH + H+ <=> Pimeloyl-[acyl-carrier protein] methyl ester + NADP+ (R10122, EC 1.3.1.10). Catalysed by enoyl-[acyl-carrier protein] reductase I: ISN74_07290.
(10) Pimeloyl-[acyl-carrier protein] methyl ester => Pimeloyl-[acyl-carrier protein]. Pimeloyl-[acyl-carrier protein] methyl ester + H2O <=> Pimeloyl-[acyl-carrier protein] + Methanol (R09725, EC 3.1.1.85). Catalysed by pimeloyl-[acyl-carrier protein] methyl ester esterase: bioH (ISN74_00720).

Riboflavin biosynthesis, plants and bacteria, GTP => riboflavin/FMN/FAD (module M00125, complete in this genome):
(1) GTP => 2,5-Diamino-6-(5-phospho-D-ribosylamino)pyrimidin-4(3H)-one. GTP + 4 H2O <=> Formate + 2,5-Diamino-6-(5-phospho-D-ribosylamino)pyrimidin-4(3H)-one + 2 Orthophosphate (R00425, EC 3.5.4.25). Catalysed by GTP cyclohydrolase II: ISN74_09895; 3,4-dihydroxy 2-butanone 4-phosphate synthase / GTP cyclohydrolase II: ribB (ISN74_15235).
(2) 2,5-Diamino-6-(5-phospho-D-ribosylamino)pyrimidin-4(3H)-one => 5-Amino-6-(5'-phosphoribosylamino)uracil. 2,5-Diamino-6-(5-phospho-D-ribosylamino)pyrimidin-4(3H)-one + H2O <=> 5-Amino-6-(5'-phosphoribosylamino)uracil + Ammonia (R03459, EC 3.5.4.26). Catalysed by diaminohydroxyphosphoribosylaminopyrimidine deaminase / 5-amino-6-(5-phosphoribosylamino)uracil reductase: ribD (ISN74_15245).
(3) 5-Amino-6-(5'-phosphoribosylamino)uracil => 5-Amino-6-(5'-phospho-D-ribitylamino)uracil. 5-Amino-6-(5'-phospho-D-ribitylamino)uracil + NADP+ <=> 5-Amino-6-(5'-phosphoribosylamino)uracil + NADPH + H+ (R03458, EC 1.1.1.193). Catalysed by diaminohydroxyphosphoribosylaminopyrimidine deaminase / 5-amino-6-(5-phosphoribosylamino)uracil reductase: ribD.
(4) 5-Amino-6-(5'-phospho-D-ribitylamino)uracil => 5-Amino-6-(1-D-ribitylamino)uracil. 5-Amino-6-(5'-phospho-D-ribitylamino)uracil + H2O <=> 5-Amino-6-(1-D-ribitylamino)uracil + Orthophosphate (R07280, EC 3.1.3.104). Catalysed by FMN hydrolase / 5-amino-6-(5-phospho-D-ribitylamino)uracil phosphatase: ISN74_16500.
(5) New starting compound: D-Ribulose 5-phosphate => L-3,4-Dihydroxybutan-2-one 4-phosphate. D-Ribulose 5-phosphate <=> L-3,4-Dihydroxybutan-2-one 4-phosphate + Formate (R07281, EC 4.1.99.12). Catalysed by 3,4-dihydroxy 2-butanone 4-phosphate synthase / GTP cyclohydrolase II: ribB.
(6) 5-Amino-6-(1-D-ribitylamino)uracil + L-3,4-Dihydroxybutan-2-one 4-phosphate => 6,7-Dimethyl-8-(D-ribityl)lumazine. 5-Amino-6-(1-D-ribitylamino)uracil + L-3,4-Dihydroxybutan-2-one 4-phosphate <=> 6,7-Dimethyl-8-(D-ribityl)lumazine + 2 H2O + Orthophosphate (R04457, EC 2.5.1.78). Catalysed by 6,7-dimethyl-8-ribityllumazine synthase: ribE (ISN74_15220).
(7) 6,7-Dimethyl-8-(D-ribityl)lumazine => Riboflavin. 2 6,7-Dimethyl-8-(D-ribityl)lumazine <=> Riboflavin + 5-Amino-6-(1-D-ribitylamino)uracil (R00066, EC 2.5.1.9). Catalysed by riboflavin synthase: ISN74_15240.
(8) Riboflavin => FMN. ATP + Riboflavin <=> ADP + FMN (R00549, EC 2.7.1.26). Catalysed by riboflavin kinase / FMN adenylyltransferase: ISN74_06375.
(9) FMN => FAD. ATP + FMN <=> Diphosphate + FAD (R00161, EC 2.7.7.2). Catalysed by riboflavin kinase / FMN adenylyltransferase: ISN74_06375.

Siroheme biosynthesis, glutamyl-tRNA => siroheme (module M00846, complete in this genome):
(1) L-Glutamyl-tRNA(Glu) => (S)-4-Amino-5-oxopentanoate. Reaction R04109 (ISN74_14580), as in step 2 of module M00121.
(2) (S)-4-Amino-5-oxopentanoate => 5-Aminolevulinate. Reaction R02272 (ISN74_01180, hemL), as in step 3 of module M00121.
(3) 5-Aminolevulinate => Porphobilinogen. Reaction R00036 (hemB), as in step 4 of module M00121.
(4) Porphobilinogen => Hydroxymethylbilane. Reaction R00084 (hemC), as in step 5 of module M00121.
(5) Hydroxymethylbilane => Uroporphyrinogen III. Reaction R03165 (ISN74_01560), as in step 6 of module M00121.
(6) Uroporphyrinogen III => Precorrin 2. 2 S-Adenosyl-L-methionine + Uroporphyrinogen III <=> 2 S-Adenosyl-L-homocysteine + Precorrin 2 (R03194, EC 2.1.1.107). Catalysed by uroporphyrin-III C-methyltransferase / precorrin-2 dehydrogenase / sirohydrochlorin ferrochelatase: cobA (ISN74_01835); uroporphyrin-III C-methyltransferase: ISN74_01565.
(7) Precorrin 2 => Sirohydrochlorin. Precorrin 2 + NAD+ <=> Sirohydrochlorin + NADH + H+ (R03947, EC 1.3.1.76). Catalysed by uroporphyrin-III C-methyltransferase / precorrin-2 dehydrogenase / sirohydrochlorin ferrochelatase: cobA.
(8) Sirohydrochlorin => Siroheme. Siroheme + 2 H+ <=> Fe2+ + Sirohydrochlorin (R02864, EC 4.99.1.4). Catalysed by uroporphyrin-III C-methyltransferase / precorrin-2 dehydrogenase / sirohydrochlorin ferrochelatase: cobA.

Pyrimidine ribonucleotide biosynthesis, UMP => UDP/UTP,CDP/CTP (module M00052, complete in this genome):
(1) UMP <=> UDP. ATP + UMP <=> ADP + UDP (R00158, EC 2.7.4.22). Catalysed by uridylate kinase: ISN74_14110.
(2) UDP <=> UTP. ATP + UDP <=> ADP + UTP (R00156, EC 2.7.4.6). Catalysed by nucleoside-diphosphate kinase: ndk (ISN74_10515).
(3) UTP => CTP. ATP + UTP + Ammonia <=> ADP + Orthophosphate + CTP (R00571, EC 6.3.4.2). Catalysed by CTP synthase: ISN74_10885. Alternatively: ATP + UTP + L-Glutamine + H2O <=> ADP + Orthophosphate + CTP + L-Glutamate (R00573, EC 6.3.4.2). Catalysed by CTP synthase: ISN74_10885.
(4) CTP <=> CDP. ATP + CDP <=> ADP + CTP (R00570, EC 2.7.4.6). Catalysed by nucleoside-diphosphate kinase: ndk.

Pantothenate biosynthesis, valine/L-aspartate => pantothenate (module M00119, complete in this genome):
(1) L-Valine <=> 3-Methyl-2-oxobutanoic acid. L-Valine + 2-Oxoglutarate <=> 3-Methyl-2-oxobutanoic acid + L-Glutamate (R01214, EC 2.6.1.42). Catalysed by branched-chain amino acid aminotransferase: ISN74_00805, ISN74_02245.
(2) 3-Methyl-2-oxobutanoic acid => 2-Dehydropantoate. 5,10-Methylenetetrahydrofolate + 3-Methyl-2-oxobutanoic acid + H2O <=> Tetrahydrofolate + 2-Dehydropantoate (R01226, EC 2.1.2.11). Catalysed by 3-methyl-2-oxobutanoate hydroxymethyltransferase: panB (ISN74_06215).
(3) 2-Dehydropantoate => (R)-Pantoate. (R)-Pantoate + NADP+ <=> 2-Dehydropantoate + NADPH + H+ (R02472, EC 1.1.1.169). Catalysed by 2-dehydropantoate 2-reductase: panE (ISN74_11395), ISN74_17165.
(4) New starting compound: L-Aspartate => beta-Alanine. L-Aspartate <=> beta-Alanine + CO2 (R00489, EC 4.1.1.11). Catalysed by aspartate 1-decarboxylase: ISN74_06225.
(5) (R)-Pantoate + beta-Alanine => Pantothenate. ATP + (R)-Pantoate + beta-Alanine <=> AMP + Diphosphate + Pantothenate (R02473, EC 6.3.2.1). Catalysed by pantoate--beta-alanine ligase: ISN74_06220.

Coenzyme A biosynthesis, pantothenate => CoA (module M00120, complete in this genome):
(1) Pantothenate => D-4'-Phosphopantothenate. ATP + Pantothenate <=> ADP + D-4'-Phosphopantothenate (R03018, EC 2.7.1.33). Catalysed by type III pantothenate kinase: ISN74_16210.
(2) D-4'-Phosphopantothenate => (R)-4'-Phosphopantothenoyl-L-cysteine. CTP + D-4'-Phosphopantothenate + L-Cysteine <=> CMP + Diphosphate + (R)-4'-Phosphopantothenoyl-L-cysteine (R04231, EC 6.3.2.5). Catalysed by phosphopantothenoylcysteine decarboxylase / phosphopantothenate---cysteine ligase: coaBC (ISN74_00525).
(3) (R)-4'-Phosphopantothenoyl-L-cysteine => Pantetheine 4'-phosphate. (R)-4'-Phosphopantothenoyl-L-cysteine <=> Pantetheine 4'-phosphate + CO2 (R03269, EC 4.1.1.36). Catalysed by phosphopantothenoylcysteine decarboxylase / phosphopantothenate---cysteine ligase: coaBC.
(4) Pantetheine 4'-phosphate => Dephospho-CoA. ATP + Pantetheine 4'-phosphate <=> Diphosphate + Dephospho-CoA (R03035, EC 2.7.7.3). Catalysed by pantetheine-phosphate adenylyltransferase: coaD (ISN74_14725).
(5) Dephospho-CoA => CoA. ATP + Dephospho-CoA <=> ADP + CoA (R00130, EC 2.7.1.24). Catalysed by dephospho-CoA kinase: ISN74_03120.

Biotin biosynthesis, pimeloyl-ACP/CoA => biotin (module M00123, complete in this genome):
(1) Pimeloyl-[acyl-carrier protein] => 8-Amino-7-oxononanoate. Pimeloyl-[acyl-carrier protein] + L-Alanine <=> 8-Amino-7-oxononanoate + Acyl-carrier protein + CO2 (R10124, EC 2.3.1.47). Catalysed by 8-amino-7-oxononanoate synthase: bioF (ISN74_00730).
(2) New starting compound: Pimeloyl-CoA => 8-Amino-7-oxononanoate. Pimeloyl-CoA + L-Alanine <=> 8-Amino-7-oxononanoate + CoA + CO2 (R03210, EC 2.3.1.47). Catalysed by 8-amino-7-oxononanoate synthase: bioF.
(3) 8-Amino-7-oxononanoate => 7,8-Diaminononanoate. S-Adenosyl-L-methionine + 8-Amino-7-oxononanoate <=> S-Adenosyl-4-methylthio-2-oxobutanoate + 7,8-Diaminononanoate (R03231, EC 2.6.1.62). Catalysed by adenosylmethionine---8-amino-7-oxononanoate aminotransferase: ISN74_03905.
(4) 7,8-Diaminononanoate => Dethiobiotin. ATP + 7,8-Diaminononanoate + CO2 <=> ADP + Orthophosphate + Dethiobiotin (R03182, EC 6.3.3.3). Catalysed by dethiobiotin synthetase: bioD (ISN74_17680).
(5) Dethiobiotin => Biotin. Dethiobiotin + Sulfur donor + 2 S-Adenosyl-L-methionine + 2 e- + 2 H+ <=> Biotin + 2 L-Methionine + 2 5'-Deoxyadenosine (R01078, EC 2.8.1.6). Catalysed by biotin synthase: bioB (ISN74_00735).

Adenine ribonucleotide biosynthesis, IMP => ADP,ATP (module M00049, complete in this genome):
(1) IMP => N6-(1,2-Dicarboxyethyl)-AMP. GTP + IMP + L-Aspartate <=> GDP + Orthophosphate + N6-(1,2-Dicarboxyethyl)-AMP (R01135, EC 6.3.4.4). Catalysed by adenylosuccinate synthase: ISN74_12780.
(2) N6-(1,2-Dicarboxyethyl)-AMP => AMP. N6-(1,2-Dicarboxyethyl)-AMP <=> Fumarate + AMP (R01083, EC 4.3.2.2). Catalysed by adenylosuccinate lyase: purB (ISN74_07130).
(3) AMP => ADP. ATP + AMP <=> 2 ADP (R00127, EC 2.7.4.3). Catalysed by adenylate kinase: ISN74_02090.
(4) ADP => ATP. ATP + NDP <=> ADP + Nucleoside triphosphate (R00331, EC 2.7.4.6). Catalysed by nucleoside-diphosphate kinase: ndk.

Lipoic acid biosynthesis, plants and bacteria, octanoyl-ACP => dihydrolipoyl-E2/H (module M00881, complete in this genome):
(1) Octanoyl-[acp] => [Lipoyl-carrier protein E2]-N6-octanoyl-L-lysine. Octanoyl-[acp] + Lipoyl-carrier protein E2 <=> [Lipoyl-carrier protein E2]-N6-octanoyl-L-lysine + Acyl-carrier protein (R12427, EC 2.3.1.181). Catalysed by lipoyl(octanoyl) transferase: lipB (ISN74_16525).
(2) [Lipoyl-carrier protein E2]-N6-octanoyl-L-lysine => Enzyme N6-(dihydrolipoyl)lysine. [Lipoyl-carrier protein E2]-N6-octanoyl-L-lysine + [Fe-S] cluster scaffold protein carrying a [4Fe-4S]2+ cluster + 2 S-Adenosyl-L-methionine + 2 Reduced [2Fe-2S] ferredoxin + 8 H+ <=> Enzyme N6-(dihydrolipoyl)lysine + [Fe-S] cluster scaffold protein + 2 Hydrogen sulfide + 4 Fe2+ + 2 L-Methionine + 2 5'-Deoxyadenosine + 2 Oxidized [2Fe-2S] ferredoxin (R12423, EC 2.8.1.8). Catalysed by lipoyl synthase: lipA (ISN74_16520).
(3) From the substrate of step 1: Octanoyl-[acp] => [Glycine cleavage system H]-N6-octanoyl-L-lysine. Octanoyl-[acp] + Glycine cleavage system H <=> [Glycine cleavage system H]-N6-octanoyl-L-lysine + Acyl-carrier protein (R12428, EC 2.3.1.181). Catalysed by lipoyl(octanoyl) transferase: lipB.
(4) [Glycine cleavage system H]-N6-octanoyl-L-lysine => Dihydrolipoylprotein. [Glycine cleavage system H]-N6-octanoyl-L-lysine + [Fe-S] cluster scaffold protein carrying a [4Fe-4S]2+ cluster + 2 S-Adenosyl-L-methionine + 2 Reduced [2Fe-2S] ferredoxin + 8 H+ <=> Dihydrolipoylprotein + [Fe-S] cluster scaffold protein + 2 Hydrogen sulfide + 4 Fe2+ + 2 L-Methionine + 2 5'-Deoxyadenosine + 2 Oxidized [2Fe-2S] ferredoxin (R12424, EC 2.8.1.8). Catalysed by lipoyl synthase: lipA.

Glutathione biosynthesis, glutamate => glutathione (module M00118, complete in this genome):
(1) L-Glutamate => gamma-L-Glutamyl-L-cysteine. ATP + L-Glutamate + L-Cysteine <=> ADP + Orthophosphate + gamma-L-Glutamyl-L-cysteine (R00894, EC 6.3.2.2). Catalysed by glutamate---cysteine ligase: ISN74_17520.
(2) gamma-L-Glutamyl-L-cysteine => Glutathione. ATP + gamma-L-Glutamyl-L-cysteine + Glycine <=> ADP + Orthophosphate + Glutathione (R00497, EC 6.3.2.3). Catalysed by glutathione synthase: gshB (ISN74_03850).

Ubiquinone biosynthesis, prokaryotes, chorismate (+ polyprenyl-PP) => ubiquinol (module M00117, partly present):
(1) Chorismate <=> 4-Hydroxybenzoate. 4-Hydroxybenzoate + Pyruvate <=> Chorismate (R01302, EC 4.1.3.40). Catalysed by chorismate lyase / 3-hydroxybenzoate synthase: ISN74_19060.
(2) 4-Hydroxybenzoate + all-trans-Polyprenyl diphosphate => 4-Hydroxy-3-polyprenylbenzoate. all-trans-Polyprenyl diphosphate + 4-Hydroxybenzoate <=> 4-Hydroxy-3-polyprenylbenzoate + Diphosphate (R05000, EC 2.5.1.39). Catalysed by 4-hydroxybenzoate polyprenyltransferase: ubiA (ISN74_00750).
(3) 4-Hydroxy-3-polyprenylbenzoate => 2-Polyprenylphenol. Reaction R04985. No gene is listed for this step.
(4) 2-Polyprenylphenol => 2-Polyprenyl-6-hydroxyphenol. 2-Polyprenylphenol + NADPH + H+ + Oxygen <=> 2-Polyprenyl-6-hydroxyphenol + NADP+ + H2O (R08768, EC 1.14.13.240). Catalysed by 2-polyprenylphenol 6-hydroxylase: ISN74_02505.
(5) 2-Polyprenyl-6-hydroxyphenol => 2-Polyprenyl-6-methoxyphenol. 2-Polyprenyl-6-hydroxyphenol + S-Adenosyl-L-methionine <=> 2-Polyprenyl-6-methoxyphenol + S-Adenosyl-L-homocysteine (R08769, EC 2.1.1.222). Catalysed by 2-polyprenyl-6-hydroxyphenyl methylase / 3-demethylubiquinone-9 3-methyltransferase: ubiG (ISN74_04810).
(6) 2-Polyprenyl-6-methoxyphenol => 2-Methoxy-6-all-trans-polyprenyl-1,4-benzoquinol. 2-Polyprenyl-6-methoxyphenol + Oxygen <=> 2-Methoxy-6-all-trans-polyprenyl-1,4-benzoquinol + H2O (R12658, EC 1.14.13.-). Catalysed by 2-octaprenyl-6-methoxyphenol hydroxylase: ubiH (ISN74_02500).
(7) 2-Methoxy-6-all-trans-polyprenyl-1,4-benzoquinol => 5-Methoxy-2-methyl-3-(all-trans-polyprenyl)benzene-1,4-diol. S-Adenosyl-L-methionine + 2-Methoxy-6-all-trans-polyprenyl-1,4-benzoquinol <=> S-Adenosyl-L-homocysteine + 5-Methoxy-2-methyl-3-(all-trans-polyprenyl)benzene-1,4-diol (R09737, EC 2.1.1.201). Catalysed by demethylmenaquinone methyltransferase / 2-methoxy-6-polyprenyl-1,4-benzoquinol methylase: ubiE (ISN74_00905).
